Cardiolipin Biosynthesis CL(10:0/21:0/21:0/i-22:0) (PW180747)

Organism: Homo sapiens
Category: Metabolic

Description
Cardiolipin (CL) is an important component of the inner mitochondrial membrane where it constitutes about 20% of the total lipid composition. It is essential for the optimal function of numerous enzymes that are involved in mitochondrial energy metabolism (Wikipedia). Cardiolipin biosynthesis occurs mainly in the mitochondria, but there also exists an alternative synthesis route for CDP-diacylglycerol that takes place in the endoplasmic reticulum. This second route may supplement this pathway. All membrane-localized enzymes are coloured dark green in the image. First, dihydroxyacetone phosphate (or glycerone phosphate) from glycolysis is used by the cytosolic enzyme glycerol-3-phosphate dehydrogenase [NAD(+)] to synthesize sn-glycerol 3-phosphate. Second, the mitochondrial outer membrane enzyme glycerol-3-phosphate acyltransferase esterifies an acyl-group to the sn-1 position of sn-glycerol 3-phosphate to form 1-acyl-sn-glycerol 3-phosphate (lysophosphatidic acid or LPA). Third, the enzyme 1-acyl-sn-glycerol-3-phosphate acyltransferase converts LPA into phosphatidic acid (PA or 1,2-diacyl-sn-glycerol 3-phosphate) by esterifying an acyl-group to the sn-2 position of the glycerol backbone. PA is then transferred to the inner mitochondrial membrane to continue cardiolipin synthesis. Fourth, magnesium-dependent phosphatidate cytidylyltransferase catalyzes the conversion of PA into CDP-diacylglycerol. Fifth, CDP-diacylglycerol--glycerol-3-phosphate 3-phosphatidyltransferase synthesizes phosphatidylglycerophosphate (PGP). Sixth, phosphatidylglycerophosphatase and protein-tyrosine phosphatase dephosphorylates PGP to form phosphatidylglycerol (PG). Last, cardiolipin synthase catalyzes the synthesis of cardiolipin by transferring a phosphatidyl group from a second CDP-diacylglycerol to PG. It requires a divalent metal cation cofactor.

References
PMID 16678169, PMID 21173190, PMID 22409430, PMID 16460752